One subsystem of Penicillium chrysogenum genome-scale model (SysBioChalmers/RAVEN), a genome-scale metabolic model of Penicillium chrysogenum: 16 reactions.

- NADH + ubiquinone → NAD(+) + ubiquinol in the mitochondria. NADH:ubiquinone oxidoreductase (EC 1.6.5.3), no gene assigned.
- diphosphate + H2O → 2 phosphate in the cytosol. diphosphate phosphohydrolase (EC 3.6.1.1), no gene assigned.
- diphosphate + H2O → 2 phosphate in the mitochondria. diphosphate phosphohydrolase (EC 3.6.1.1), no gene assigned.
- 0.5 O2 + ubiquinol → H2O + ubiquinone in the mitochondria. ubiquinol oxidase (mitochondrial alternative oxidase (aox)) (EC 1.-.-.-), no gene assigned.
- NADH [cytosol] + ubiquinone [mitochondria] → NAD(+) [cytosol] + ubiquinol [mitochondria]. NADH:ubiquinone oxidoreductase (EC 1.6.5.3), no gene assigned.
- ATP [cytosol] + H2O [cytosol] + phospholipids [cytosol] → ADP [cytosol] + phosphate [cytosol] + phospholipids [extracellular]. phospholipid-translocating ATPase (EC 3.6.3.1), no gene assigned.
- NADPH + O2 → H2O2 + NADP(+) in the cytosol. NADPH:oxygen oxidoreductase (EC 1.6.3.1), no gene assigned.
- NADPH [cytosol] + ubiquinone [mitochondria] → NADP(+) [cytosol] + ubiquinol [mitochondria]. NADPH dehydrogenase (quinone) (EC 1.6.99.6), no gene assigned.
- FADH2 + ubiquinone → FAD + ubiquinol in the mitochondria. electron-transferring-flavoprotein dehydrogenase (EC 1.5.5.1), no gene assigned.
- NADH [cytosol] + 4 H(+) (energy metabolism) [mitochondria] + ubiquinone [mitochondria] → 4 H(+) (energy metabolism) [cytosol] + NAD(+) [cytosol] + ubiquinol [mitochondria]. NADH:ubiquinone oxidoreductase (EC 1.6.5.3), no gene assigned.
- 3.88 H(+) (energy metabolism) [cytosol] + ADP [mitochondria] + phosphate [mitochondria] → ATP [mitochondria] + 3.88 H(+) (energy metabolism) [mitochondria] + H2O [mitochondria]. H+-transporting two-sector ATPase (EC 3.6.3.14), no gene assigned.
- 4 ferrocytochrome c [mitochondria] + 8 H(+) (energy metabolism) [mitochondria] + O2 [mitochondria] → 8 H(+) (energy metabolism) [cytosol] + 4 ferricytochrome c [mitochondria] + 2 H2O [mitochondria]. ferrocytochrome-c:oxygen oxidoreductase (EC 1.9.3.1), no gene assigned.
- NADPH [cytosol] + 2 ferricytochrome c [mitochondria] → NADP(+) [cytosol] + 2 ferrocytochrome c [mitochondria]. NADPH:ferricytochrome oxidoreductase (EC 1.6.2.4), no gene assigned.
- 2 ferricytochrome c [mitochondria] + 4 H(+) (energy metabolism) [mitochondria] + ubiquinol [mitochondria] → 4 H(+) (energy metabolism) [cytosol] + 2 ferrocytochrome c [mitochondria] + ubiquinone [mitochondria]. ubiquinol:ferricytochrome-c oxidoreductase (EC 1.10.2.2), no gene assigned.
- 4 H(+) (energy metabolism) [mitochondria] + NADH [mitochondria] + ubiquinone [mitochondria] → 4 H(+) (energy metabolism) [cytosol] + NAD(+) [mitochondria] + ubiquinol [mitochondria]. NADH:ubiquinone oxidoreductase (EC 1.6.5.3), no gene assigned.
- ATP [mitochondria] + 3.88 H(+) (energy metabolism) [mitochondria] + H2O [mitochondria] → 3.88 H(+) (energy metabolism) [cytosol] + ADP [mitochondria] + phosphate [mitochondria]. H+-exporting ATPase (EC 3.6.3.6), no gene assigned.

Subsystem: Oxidative phosphorylation